One subsystem of 525309.3 (emmamglass/ProbioticsAndWomensHealth), a genome-scale metabolic model of Limosilactobacillus antri DSM 16041: 20 reactions and 7 genes.
The model file names no subsystems; reactions are grouped by the subsystem or pathway that their identifiers have in BiGG, VMH, KEGG or MetaCyc, so a group may be only a fragment of its pathway.
The model names genes by KEGG entries, such as brl:BZG35_12830. These are probably homologs, not this organism's own genes.

- Chloral hydrate + NADH + H+ <=> Trichloroethanol + H2O + NAD in the cytosol. Trichloroethanol:NAD+ oxidoreductase (EC 1.1.1.1), encoded by brl:BZG35_12830 or lre:Lreu_1589 or reh:H16_B1699 or lros:LROSL1_0248 or lrt:LRI_2020 or lrt:LRI_0429.
- 2,3-Epoxyaflatoxin B1 + GSH <=> Aflatoxin B1exo-8,9-epoxide-GSH in the cytosol. glutathione-S-transferase (EC 2.5.1.18), encoded by abs:AZOBR_p1130155.
- 2,2-Dichlorooxirane + GSH <=> 2-(S-Glutathionyl)acetyl chloride + Cl- + H+ in the cytosol. 1,1-Dichloroethylene-Epoxide:Glutathione S-(Chloroepoxyethyl)Transferase [2-(S-Glutathionyl)Acetyl-Chloride-Forming] (EC 2.5.1.18), encoded by abs:AZOBR_p1130155.
- TCE + GSH <=> DCVG + H+ + Cl- in the cytosol. Trichloroethene:Glutathione S-(1,2-Dichlorovinyl)Transferase (EC 2.5.1.18), encoded by abs:AZOBR_p1130155.
- GSH + 2-(S-Glutathionyl)acetyl chloride <=> 2-(S-Glutathionyl)acetyl glutathione + H+ + Cl- in the cytosol. 2-(S-Glutathionyl)Acetyl-Chloride:Glutathione 2-(S-Glutathionyl)Acetyltransferase (EC 2.5.1.18), encoded by abs:AZOBR_p1130155.
- Chloroacetyl chloride + GSH <=> S-(2-Chloroacetyl)glutathione + H+ + Cl- in the cytosol. Chloroacetyl-Chloride:Glutathione S-Chloroacetyltransferase (EC 2.5.1.18), encoded by abs:AZOBR_p1130155.
- 1-Nitronaphthalene-5,6-oxide + GSH <=> 1-Nitro-5-hydroxy-6-glutathionyl-5,6-dihydronaphthalene in the cytosol. 1-Nitro-5-Hydroxy-6-Glutathionyl-5,6-Dihydronaphthalene Glutathione-Lyase (Epoxide-Forming) (EC 2.5.1.18), encoded by abs:AZOBR_p1130155.
- 1-Nitronaphthalene-7,8-oxide + GSH <=> 1-Nitro-7-hydroxy-8-glutathionyl-7,8-dihydronaphthalene in the cytosol. 1-Nitro-7-Hydroxy-8-Glutathionyl-7,8-Dihydronaphthalene Glutathione-Lyase (Epoxide-Forming) (EC 2.5.1.18), encoded by abs:AZOBR_p1130155.
- Bromobenzene-2,3-oxide + GSH <=> 2,3-Dihydro-2-S-glutathionyl-3-hydroxy bromobenzene in the cytosol. 2,3-Dihydro-2-S-Glutathionyl-3-Hydroxy Bromobenzene Glutathione-Lyase (Epoxide-Forming) (EC 2.5.1.18), encoded by abs:AZOBR_p1130155.
- Benzo[a]pyrene-cis-7,8-dihydrodiol + GSH <=> 7,8-Dihydro-7-hydroxy-8-S-glutathionyl-benzo[a]pyrene + H2O in the cytosol. 7,8-dihydro-7-hydroxy-8-S-glutathionyl-benzo[a]pyrene hydrolase (EC 2.5.1.18), encoded by abs:AZOBR_p1130155.
- (1S,2R)-Naphthalene epoxide + GSH <=> (1S)-Hydroxy-(2S)-glutathionyl-1,2-dihydronaphthalene in the cytosol. (1S)-Hydroxy-(2S)-Glutathionyl-1,2-Dihydronaphthalene Glutathione-Lyase (Epoxide-Forming) (EC 2.5.1.18), encoded by abs:AZOBR_p1130155.
- 2,2-Dichloroacetaldehyde + GSH <=> S-(2,2-Dichloro-1-hydroxy)ethyl glutathione in the cytosol. S-(2,2-Dichloro-1-Hydroxy)Ethyl-Glutathione 2,2-Dichloroacetaldehyde-Lyase (Glutathione-Forming) (EC 2.5.1.18), encoded by abs:AZOBR_p1130155.
- Benzo[a]pyrene-4,5-oxide + GSH <=> 4,5-Dihydro-4-hydroxy-5-S-glutathionyl-benzo[a]pyrene in the cytosol. 4,5-Dihydro-4-Hydroxy-5-S-Glutathionyl-Benzo[A]Pyrene Glutathione-Lyase (Epoxide-Forming) (EC 2.5.1.18), encoded by abs:AZOBR_p1130155.
- 2-Bromoacetaldehyde + GSH <=> HBr + S-(Formylmethyl)glutathione + H+ in the cytosol. 2-Bromoacetaldehyde:Glutathione S-(Formylmethyl)Transferase (EC 2.5.1.18), encoded by abs:AZOBR_p1130155.
- 1,2-Dibromoethane + GSH <=> Glutathione episulfonium ion + H+ + 2 HBr in the cytosol. 1,2-Dibromoethane:Glutathione Ethylenetransferase (EC 2.5.1.18), encoded by abs:AZOBR_p1130155.
- GSH + (1S,2R)-Naphthalene epoxide <=> (1R)-Glutathionyl-(2R)-hydroxy-1,2-dihydronaphthalene in the cytosol. (1R)-Glutathionyl-(2R)-Hydroxy-1,2-Dihydronaphthalene Glutathione-Lyase (Epoxide-Forming) (EC 2.5.1.18), encoded by abs:AZOBR_p1130155.
- Bromobenzene-3,4-oxide + GSH <=> 3,4-Dihydro-3-hydroxy-4-S-glutathionyl bromobenzene in the cytosol. 3,4-Dihydro-3-Hydroxy-4-S-Glutathionyl Bromobenzene Glutathione-Lyase (Epoxide-Forming) (EC 2.5.1.18), encoded by abs:AZOBR_p1130155.
- GSH + 1-Nitronaphthalene-5,6-oxide <=> 1-Nitro-5-glutathionyl-6-hydroxy-5,6-dihydronaphthalene in the cytosol. 1-Nitro-5-Glutathionyl-6-Hydroxy-5,6-Dihydronaphthalene Glutathione-Lyase (Epoxide-Forming) (EC 2.5.1.18), encoded by abs:AZOBR_p1130155.
- (1R,2S)-Naphthalene epoxide + GSH <=> (1R)-Hydroxy-(2R)-glutathionyl-1,2-dihydronaphthalene in the cytosol. (1R)-Hydroxy-(2R)-Glutathionyl-1,2-Dihydronaphthalene Glutathione-Lyase (Epoxide-Forming) (EC 2.5.1.18), encoded by abs:AZOBR_p1130155.
- GSH + 1-Nitronaphthalene-7,8-oxide <=> 1-Nitro-7-glutathionyl-8-hydroxy-7,8-dihydronaphthalene in the cytosol. 1-Nitro-7-Glutathionyl-8-Hydroxy-7,8-Dihydronaphthalene Glutathione-Lyase (Epoxide-Forming) (EC 2.5.1.18), encoded by abs:AZOBR_p1130155.

Subsystem: Metabolism of xenobiotics by cytochrome P450